Gut microbiome atlas model msp_1311: Vitamin B6 metabolism
Organism: Methanosphaera stadtmanae (metagenomic species pangenome msp_1311)
4 reactions.
The model file names no subsystems; reactions are grouped by the subsystem or pathway that their identifiers have in BiGG, VMH, KEGG or MetaCyc, so a group may be only a fragment of its pathway.

reaction | equation | compartment | EC | gene rule | PMID
rxn03446: O-Phospho-4-hydroxy-L-threonine phospho-lyase (adding water) | H2O + 4-(Phosphonooxy)-threonine -> Phosphate + H+ + 4-Hydroxy-L-threonine | cytosol | 4.2.3.1 | - | -
rxn03951: NAD-dependent threonine 4-phosphate dehydrogenase | NAD + 4-(Phosphonooxy)-threonine <-> NADH + H+ + 2-Amino-3-oxo-4-phosphonooxybutyrate | cytosol | 1.1.1.262 | - | -
rxn05116 | H+ + 2-Amino-3-oxo-4-phosphonooxybutyrate -> CO2 + 3-Amino-2-oxopropyl phosphate | cytosol | - | - | -
rxn05144 | L-Glutamine + Glyceraldehyde3-phosphate + D-Ribulose5-phosphate -> 3 H2O + Phosphate + Pyridoxal phosphate + L-Glutamate + 2 H+ | cytosol | - | - | -